One subsystem of model_iRV930 (hongzhonglu/AlphaGEM), a genome-scale metabolic model of an organism or community that the file does not name: 7 reactions and 3 genes.

1. NAD++Glycine+Hydrogensulfide<=>Nicotinamide+ADP-5-ethyl-4-methylthiazole-2-carboxylate+3H2O, EC 2.4.2.59
   Hydrogen sulfide + Glycine + NAD+ <-> ADP-5-ethyl-4-methylthiazole-2-carboxylate + H+ + Nicotinamide + 3 H2O  (CYTOPLASM)

2. ADP-5-ethyl-4-methylthiazole-2-carboxylate+H2O<=>2-(2-Carboxy-4-methylthiazol-5-yl)ethylphosphate+AMP
   ADP-5-ethyl-4-methylthiazole-2-carboxylate + H2O <-> AMP + 2-(2-Carboxy-4-methylthiazol-5-yl)ethyl phosphate  (CYTOPLASM)

3. 4-Amino-5-hydroxymethyl-2-methylpyrimidinediphosphate+2-(2-Carboxy-4-methylthiazol-5-yl)ethylphosphate<=>Thiaminmonophosphate+Diphosphate+CO2, EC 2.5.1.3
   H+ + 2-(2-Carboxy-4-methylthiazol-5-yl)ethyl phosphate + 4-Amino-5-hydroxymethyl-2-methylpyrimidine diphosphate <-> Thiamin monophosphate + Diphosphate + CO2  (CYTOPLASM)
   Genes: THI6

4. Thiamine+Orthophosphate=>Thiaminmonophosphate+H2O, EC 3.1.3.100
   Thiamin monophosphate + H2O -> Orthophosphate + Thiamine  (CYTOPLASM)

5. ATP+Thiamine<=>AMP+Thiamindiphosphate, EC 2.7.6.2
   ATP + Thiamine <-> Thiamin diphosphate + AMP  (CYTOPLASM)
   Genes: CAALFM_C503840WA

6. 1.0Pyridoxalphosphate+1.0L-Histidine=>1.04-Amino-2-methyl-5-(phosphooxymethyl)pyrimidine+1.0PyridoxalResidue1.0HistidineResidue
   Pyridoxal phosphate + L-Histidine -> Pyridoxal phosphate Residue + 4-Amino-2-methyl-5-(phosphooxymethyl)pyrimidine + Histidine Residue  (CYTOPLASM)

7. ATP+4-Amino-2-methyl-5-(phosphooxymethyl)pyrimidine<=>ADP+4-Amino-5-hydroxymethyl-2-methylpyrimidinediphosphate, EC 2.7.4.7
   ATP + 4-Amino-2-methyl-5-(phosphooxymethyl)pyrimidine <-> ADP + 4-Amino-5-hydroxymethyl-2-methylpyrimidine diphosphate  (CYTOPLASM)
   Genes: THI20

Subsystem: Thiamine metabolism